filtered-Reactions.tbl (DriesClose/Validation-PaRMMoSaHN): PWY-8086-GS
Organism: an organism or community that the file does not name
6 reactions and 3 genes.

1. (S)-Lactate:NAD+ oxidoreductase (rxn00499_c0), EC 1.1.1.27
   NAD + L-Lactate <=> Pyruvate + H+ + NADH  (cytosol)
   Genes: NOEMGP_18285

2. 3-Mercaptolactate:NAD+ oxidoreductase (rxn02228_c0), EC 1.1.1.27
   NAD + 3-Mercaptolactate <=> H+ + NADH + Mercaptopyruvate  (cytosol)
   Genes: NOEMGP_18285

3. fumarate reductase (rxn08527_c0), EC 1.3.5.1
   Fumarate + Menaquinol 8 => Succinate + Menaquinone 8  (cytosol)
   Genes: NOEMGP_18235 or NOEMGP_18240

4. succinate dehydrogenase (menaquinol 7:0 proton) (rxn13706_c0), EC 1.3.5.1
   Fumarate [cytosol] + mql7 [extracellular space] <=> Succinate [cytosol] + Menaquinone 7 [extracellular space]
   Genes: NOEMGP_18235 or NOEMGP_18240

5. fumarate reductase (rxn08528_c0), EC 1.3.5.1
   Fumarate + 2-Demethylmenaquinol 8 => Succinate + 2-Demethylmenaquinone 8  (cytosol)
   Genes: NOEMGP_18235 or NOEMGP_18240

6. succinate dehydrogenase (methylmenaquinol 7: 0proton) (rxn13707_c0), EC 1.3.5.1
   Fumarate [cytosol] + methymenaquinol 7 [extracellular space] => Succinate [cytosol] + methylmenaquinone 7 [extracellular space]
   Genes: NOEMGP_18235 or NOEMGP_18240

Genes: NOEMGP_18285, NOEMGP_18235, NOEMGP_18240